One subsystem of AGORA 1.03 Enterobacter aerogenes KCTC 2190, a genome-scale metabolic model of Enterobacter aerogenes KCTC 2190: 18 reactions and 6 genes.

1. Hydrolysis of L-alanyl-L-aspartate
   L-alanyl-L-aspartate + Water <-> L-alanine + L-aspartate(1-)  (cytosol)
   Genes: g.55.peg.1517 or g.55.peg.1306 or g.55.peg.2161 or g.55.peg.1350 or g.55.peg.2869 or g.55.peg.252 or g.55.peg.2869

2. Hydrolysis of L-alanyl-L-glutamine
   L-alanyl-L-glutamine + Water <-> L-alanine + L-glutamine  (cytosol)
   Genes: g.55.peg.1517 or g.55.peg.1306 or g.55.peg.2161 or g.55.peg.1350 or g.55.peg.2869 or g.55.peg.252 or g.55.peg.2869

3. Hydrolysis of L-alanyl-L-glutamate
   L-alanyl-L-glutamate + Water <-> L-alanine + L-glutamate(1-)  (cytosol)
   Genes: g.55.peg.1517 or g.55.peg.1306 or g.55.peg.2161 or g.55.peg.1350 or g.55.peg.2869 or g.55.peg.252 or g.55.peg.2869

4. Hydrolysis of L-alanylglycine
   L-alanylglycine + Water <-> L-alanine + Glycine  (cytosol)
   Genes: g.55.peg.1517 or g.55.peg.1306 or g.55.peg.2161 or g.55.peg.1350 or g.55.peg.2869 or g.55.peg.252 or g.55.peg.2869

5. Hydrolysis of L-alanyl-L-histidine
   L-alanyl-L-histidine + Water <-> L-alanine + L-histidine  (cytosol)
   Genes: g.55.peg.1517 or g.55.peg.1306 or g.55.peg.2161 or g.55.peg.1350 or g.55.peg.2869 or g.55.peg.252 or g.55.peg.2869

6. Hydrolysis of L-alanyl-L-leucine
   L-alanyl-L-leucine + Water <-> L-alanine + L-leucine  (cytosol)
   Genes: g.55.peg.1517 or g.55.peg.1306 or g.55.peg.2161 or g.55.peg.1350 or g.55.peg.2869 or g.55.peg.252 or g.55.peg.2869

7. Hydrolysis of L-alanyl-L-threonine
   L-alanyl-L-threonine + Water <-> L-alanine + L-threonine  (cytosol)
   Genes: g.55.peg.1517 or g.55.peg.1306 or g.55.peg.2161 or g.55.peg.1350 or g.55.peg.2869 or g.55.peg.252 or g.55.peg.2869

8. Hydrolysis of L-methionyl-L-alanine
   Water + L-methionyl-L-alanine <-> L-alanine + L-methionine  (cytosol)
   Genes: g.55.peg.1517 or g.55.peg.1306 or g.55.peg.2161 or g.55.peg.1350 or g.55.peg.2869 or g.55.peg.252 or g.55.peg.2869

9. Hydrolysis of Glycyl-L-methionine
   Glycyl-L-methionine + Water <-> Glycine + L-methionine  (cytosol)
   Genes: g.55.peg.1517 or g.55.peg.1306 or g.55.peg.2161 or g.55.peg.1350 or g.55.peg.2869 or g.55.peg.252 or g.55.peg.2869

10. Hydrolysis of Glycyl-L-asparagine
   Glycyl-L-asparagine + Water <-> L-asparagine + Glycine  (cytosol)
   Genes: g.55.peg.1517 or g.55.peg.1306 or g.55.peg.2161 or g.55.peg.1350 or g.55.peg.2869 or g.55.peg.252 or g.55.peg.2869

11. Hydrolysis of Glycyl-L-aspartate
   Glycyl-L-aspartate + Water <-> L-aspartate(1-) + Glycine  (cytosol)
   Genes: g.55.peg.1517 or g.55.peg.1306 or g.55.peg.2161 or g.55.peg.1350 or g.55.peg.2869 or g.55.peg.252 or g.55.peg.2869

12. Hydrolysis of Glycyl-L-glutamine
   Glycyl-L-glutamine + Water <-> L-glutamine + Glycine  (cytosol)
   Genes: g.55.peg.1517 or g.55.peg.1306 or g.55.peg.2161 or g.55.peg.1350 or g.55.peg.2869 or g.55.peg.252 or g.55.peg.2869

13. Hydrolysis of Glycyl-L-glutamate
   Glycyl-L-glutamate + Water <-> L-glutamate(1-) + Glycine  (cytosol)
   Genes: g.55.peg.1517 or g.55.peg.1306 or g.55.peg.2161 or g.55.peg.1350 or g.55.peg.2869 or g.55.peg.252 or g.55.peg.2869

14. Hydrolysis of Glycylleucine, EC 3.4.11.2
   Glycylleucine + Water <-> Glycine + L-leucine  (cytosol)
   Genes: g.55.peg.1517 or g.55.peg.1306 or g.55.peg.2161 or g.55.peg.1350 or g.55.peg.2869 or g.55.peg.252 or g.55.peg.2869

15. Hydrolysis of Glycylphenylalanine, EC 3.4.11.2, 3.4.13
   Glycylphenylalanine + Water <-> Glycine + L-phenylalanine  (cytosol)
   Genes: g.55.peg.1517 or g.55.peg.1306 or g.55.peg.2161 or g.55.peg.1350 or g.55.peg.2869 or g.55.peg.252 or g.55.peg.2869

16. Hydrolysis of Prolylglycine, EC 3.4.13.18
   Glycylproline + Water <-> Glycine + L-proline  (cytosol)
   Genes: g.55.peg.1517 or g.55.peg.1306 or g.55.peg.2161 or g.55.peg.1350 or g.55.peg.2869 or g.55.peg.252 or g.55.peg.2869

17. Hydrolysis of Glycyl-L-tyrosine
   Glycyl-L-tyrosine + Water <-> Glycine + L-tyrosine  (cytosol)
   Genes: g.55.peg.1517 or g.55.peg.1306 or g.55.peg.2161 or g.55.peg.1350 or g.55.peg.2869 or g.55.peg.252 or g.55.peg.2869

18. Gly-Cys aminopeptidase
   Gly-Cys + Water -> L-cysteine + Glycine  (cytosol)
   Genes: g.55.peg.1517 or g.55.peg.1306 or g.55.peg.2161 or g.55.peg.1350 or g.55.peg.2869 or g.55.peg.252 or g.55.peg.2869

Genes: g.55.peg.1517, g.55.peg.1306, g.55.peg.2161, g.55.peg.1350, g.55.peg.2869, g.55.peg.252

Subsystem: Peptide metabolism